Roseibacterium-elongatum (paromita98/RECONSTRUCTION-OF-GENOME-SCALE-METABOLIC-MODEL): 1,2,4,5-tetrachlorobenzene degradation
Organism: Roseicyclus elongatus
4 reactions.

- H+ + O2 + NADH + Trichlorobenzene A -> NAD + 3,4,6-Trichloro-cis-1,2-dihydroxycyclohexa-3,5-diene in the cytosol. rxn04646 (EC 1.14.12.26), no gene assigned. KEGG R06831; MetaNetX MNXR110576.
- H+ + O2 + NADH + Chlorobenzene -> NAD + 3-Chloro-cis-1,2-dihydroxycyclohexa-3,5-diene in the cytosol. rxn04671 (EC 1.14.12.26), no gene assigned. KEGG R06856; MetaNetX MNXR110595.
- H+ + O2 + NADH + 1,3-Dichlorobenzene -> NAD + (1R,2S)-3,5-dichlorocyclohexa-3,5-diene-1,2-diol in the cytosol. RXN-9853 (EC 1.14.12.26), no gene assigned.
- H+ + O2 + NADH + o-Dichlorobenzene -> NAD + (1R,2S)-3,4-dichlorocyclohexa-3,5-diene-1,2-diol in the cytosol. RXN-9878 (EC 1.14.12.26), no gene assigned.